2702.519 (emmamglass/bacterialvaginosis_interactions): One carbon pool by folate
Organism: Gardnerella vaginalis
14 reactions and 9 genes.
The model file names no subsystems; reactions are grouped by the subsystem or pathway that their identifiers have in BiGG, VMH, KEGG or MetaCyc, so a group may be only a fragment of its pathway.
Gene identifiers with a prefix, such as lpil:LIP_0154, appear to be sequence matches in KEGG and can belong to other species.

- 5-Formyltetrahydrofolate + ATP => ADP + Phosphate + 5-10-Methenyltetrahydrofolate in the cytosol. 5-Formyltetrahydrofolate Cyclo-Ligase (EC 6.3.3.2), encoded by lpil:LIP_0154.
- Tetrahydrofolate + N-Formyl-GAR + 2 H+ <=> 5-10-Methenyltetrahydrofolate + GAR + H2O in the cytosol. N2-Formyl-N1-(5-phospho-D-ribosyl)glycinamide formyltransferase (EC 2.1.2.2), encoded by gvg:HMPREF0421_20872.
- H+ + 10-Formyltetrahydrofolate <=> H2O + 5-10-Methenyltetrahydrofolate in the cytosol. Methenyltetrahydrofolate Cyclohydrolase (EC 3.5.4.9), encoded by gvg:HMPREF0421_20985.
- NADPH + 5-10-Methenyltetrahydrofolate <=> NADP + 5-10-Methylenetetrahydrofolate in the cytosol. Methylenetetrahydrofolate Dehydrogenase (Nadp+) (EC 1.5.1.5), encoded by gvg:HMPREF0421_20985.
- NADH + H+ + 5-10-Methylenetetrahydrofolate <=> NAD + 5-Methyltetrahydrofolate in the cytosol. 5-Methyltetrahydrofolate:Nad+ Oxidoreductase (EC 1.5.1.20), encoded by gvh:HMPREF9231_0818.
- NADPH + H+ + 5-10-Methylenetetrahydrofolate <=> NADP + 5-Methyltetrahydrofolate in the cytosol. 5,10-methylenetetrahydrofolate reductase (FADH)-(NADP) (EC 1.5.1.20), encoded by gvh:HMPREF9231_0818.
- Folate + 2 NADPH + 2 H+ <=> 2 NADP + Tetrahydrofolate in the cytosol. 5,6,7,8-Tetrahydrofolate:Nadp+ Oxidoreductase (EC 1.5.1.3), encoded by gvg:HMPREF0421_20548.
- NADP + Tetrahydrofolate <=> NADPH + H+ + Dihydrofolate in the cytosol. 5,6,7,8-tetrahydrofolate:NADP+ oxidoreductase (EC 1.5.1.3), encoded by gvg:HMPREF0421_20548.
- NAD + Dihydrofolate <=> NADH + H+ + Folate in the cytosol. Dihydrofolate:NAD+ oxidoreductase (EC 1.5.1.3), encoded by gvg:HMPREF0421_20548.
- 2 NAD + Tetrahydrofolate <=> 2 NADH + 2 H+ + Folate in the cytosol. 5,6,7,8-Tetrahydrofolate:NAD+ oxidoreductase (EC 1.5.1.3), encoded by gvg:HMPREF0421_20548.
- NADP + Dihydrofolate <=> NADPH + H+ + Folate in the cytosol. Dihydrofolate:NADP+ oxidoreductase (EC 1.5.1.3), encoded by gvg:HMPREF0421_20548.
- NADH + H+ + Dihydrofolate <=> NAD + Tetrahydrofolate in the cytosol. 5,6,7,8-Tetrahydrofolate:NAD+ oxidoreductase (EC 1.5.1.3), encoded by gvg:HMPREF0421_20548.
- ATP + Formate + Tetrahydrofolate <=> ADP + Phosphate + 10-Formyltetrahydrofolate in the cytosol. Formate--Tetrahydrofolate Ligase (EC 6.3.4.3), encoded by gvg:HMPREF0421_20275.
- L-Methionyl-tRNA + 10-Formyltetrahydrofolate <=> N-Formylmethionyl-tRNA + H+ + Tetrahydrofolate in the cytosol. 10-Formyltetrahydrofolate:L-methionyl-tRNA N-formyltransferase (EC 2.1.2.9), encoded by gvg:HMPREF0421_20794 or eat:EAT1b_2867 or tmr:Tmar_0918.

Genes: gvg:HMPREF0421_20872, gvg:HMPREF0421_20985, gvg:HMPREF0421_20548, lpil:LIP_0154, gvg:HMPREF0421_20275, gvg:HMPREF0421_20794, eat:EAT1b_2867, tmr:Tmar_0918, gvh:HMPREF9231_0818